One subsystem of filtered-Reactions.tbl (DriesClose/Validation-PaRMMoSaHN), a genome-scale metabolic model of an organism or community that the file does not name: 5 reactions and 1 gene.

reaction | equation | compartment | EC | gene rule | PMID
GTP 7,8-8,9-dihydrolase | H2O + GTP -> 2 H+ + Formate + 7,8-Dihydroneopterin 3'-triphosphate | cytosol | 3.5.4.16 | EABAIN_06155 | -
formamidopyrimidine nucleoside triphosphate amidohydrolase | H2O + Formamidopyrimidine nucleoside triphosphate <-> H+ + Formate + 2,5-Diaminopyrimidine nucleoside triphosphate | cytosol | 3.5.4.16 | EABAIN_06155 | -
2,5-Diaminopyrimidine nucleoside triphosphate mutase | 2,5-Diaminopyrimidine nucleoside triphosphate <-> 2,5-Diamino-6-(5'-triphosphoryl-3',4'-trihydroxy-2'-oxopentyl)- amino-4-oxopyrimidine | cytosol | 3.5.4.16 | EABAIN_06155 | -
2-Amino-4-hydroxy-6-(erythro-1,2,3-trihydroxypropyl) dihydropteridine triphosphate hydrolase | 2,5-Diamino-6-(5'-triphosphoryl-3',4'-trihydroxy-2'-oxopentyl)- amino-4-oxopyrimidine -> H2O + 7,8-Dihydroneopterin 3'-triphosphate | cytosol | 3.5.4.16 | EABAIN_06155 | -
GTP 8,9-hydrolase | H2O + GTP -> H+ + Formamidopyrimidine nucleoside triphosphate | cytosol | 3.5.4.16 | EABAIN_06155 | -

Subsystem: drosopterin and aurodrosopterin biosynthesis